One subsystem of SRR9220187.asm1 (Gibbons-Lab/2021_microbiome_course_data), a genome-scale metabolic model of an organism or community that the file does not name: 3 reactions and 4 genes.
The model file names no subsystems; reactions are grouped by the subsystem or pathway that their identifiers have in BiGG, VMH, KEGG or MetaCyc, so a group may be only a fragment of its pathway.

- ATP + Glycine + 5-Phospho-beta-D-ribosylamine ⇌ ADP + N1-(5-Phospho-D-ribosyl)glycinamide + H+ + Phosphate in the cytosol. Phosphoribosylamine---glycine ligase (EC 6.3.4.13), encoded by k141_146_11.
- ATP + 2-(Formamido)-N1-(5-phospho-D-ribosyl)acetamidine → ADP + 5-amino-1-(5-phospho-D-ribosyl)imidazole + Phosphate + H+ in the cytosol. Phosphoribosylformylglycinamidine cyclo-ligase (EC 6.3.3.1), encoded by k141_146_14.
- 5-amino-1-(5-phospho-D-ribosyl)imidazole + ATP + CO2 + H2O → 5-amino-1-(5-phospho-D-ribosyl)imidazole-4-carboxylate + ADP + 2 H+ + Phosphate in the cytosol. Phosphoribosylaminoimidazole carboxylase  ATP dependent, encoded by k141_146_22 and k141_146_23.

Genes: k141_146_22, k141_146_23, k141_146_11, k141_146_14

Subsystem: Purine metabolism (De novo)